Pathway: Lipoic acid metabolism - Escherichia coli O26:H11 11368 (EHEC)
KEGG pathway eoj00785
Organism: Escherichia coli O26:H11 11368 (EHEC) (Prokaryotes > Bacteria > Enterobacteria > Escherichia)
The steps and any description are KEGG's general ones. This genome's genes are matched to them by orthology.
Class: Metabolism > Metabolism of cofactors and vitamins

Pyruvate oxidation, pyruvate => acetyl-CoA (module M00307, complete in this genome):
(1) Pyruvate + Thiamin diphosphate => 2-(alpha-Hydroxyethyl)thiamine diphosphate. Pyruvate + Thiamin diphosphate <=> 2-(alpha-Hydroxyethyl)thiamine diphosphate + CO2 (R00014, EC 1.2.4.1). Catalysed by pyruvate dehydrogenase E1 component: aceE (ECO26_0116).
(2) 2-(alpha-Hydroxyethyl)thiamine diphosphate + Enzyme N6-(lipoyl)lysine <=> [Dihydrolipoyllysine-residue acetyltransferase] S-acetyldihydrolipoyllysine + Thiamin diphosphate (R03270, EC 1.2.4.1). Catalysed by pyruvate dehydrogenase E1 component: aceE.
(3) [Dihydrolipoyllysine-residue acetyltransferase] S-acetyldihydrolipoyllysine => Acetyl-CoA + Enzyme N6-(dihydrolipoyl)lysine. Acetyl-CoA + Enzyme N6-(dihydrolipoyl)lysine <=> CoA + [Dihydrolipoyllysine-residue acetyltransferase] S-acetyldihydrolipoyllysine (R02569, EC 2.3.1.12). Catalysed by pyruvate dehydrogenase E2 component (dihydrolipoyllysine-residue acetyltransferase): aceF (ECO26_0117).
Alternative to steps 1-3: Pyruvate => Acetyl-CoA. Pyruvate + CoA + NAD+ <=> Acetyl-CoA + CO2 + NADH + H+ (R00209, EC 1.2.1.104). Catalysed by pyruvate dehydrogenase E1 component: aceE; dihydrolipoyl dehydrogenase: lpd (ECO26_0118); pyruvate dehydrogenase E2 component (dihydrolipoyllysine-residue acetyltransferase): aceF. Alternatively: 2 Reduced ferredoxin + Acetyl-CoA + CO2 + 2 H+ <=> 2 Oxidized ferredoxin + Pyruvate + CoA (R01196, EC 1.2.7.1). Catalysed by pyruvate-ferredoxin/flavodoxin oxidoreductase: ydbK (ECO26_1981). Alternatively: Pyruvate + CoA + Oxidized flavodoxin <=> Acetyl-CoA + CO2 + Reduced flavodoxin (R10866, EC 1.2.8.1). Catalysed by pyruvate-ferredoxin/flavodoxin oxidoreductase: ydbK.
(4) Enzyme N6-(dihydrolipoyl)lysine <=> Enzyme N6-(lipoyl)lysine. Enzyme N6-(dihydrolipoyl)lysine + NAD+ <=> Enzyme N6-(lipoyl)lysine + NADH + H+ (R07618, EC 1.8.1.4). Catalysed by dihydrolipoyl dehydrogenase: lpd.

Lipoic acid biosynthesis, plants and bacteria, octanoyl-ACP => dihydrolipoyl-E2/H (module M00881, complete in this genome):
(1) Octanoyl-[acp] => [Lipoyl-carrier protein E2]-N6-octanoyl-L-lysine. Octanoyl-[acp] + Lipoyl-carrier protein E2 <=> [Lipoyl-carrier protein E2]-N6-octanoyl-L-lysine + Acyl-carrier protein (R12427, EC 2.3.1.181). Catalysed by lipoyl(octanoyl) transferase: lipB (ECO26_0704).
(2) [Lipoyl-carrier protein E2]-N6-octanoyl-L-lysine => Enzyme N6-(dihydrolipoyl)lysine. [Lipoyl-carrier protein E2]-N6-octanoyl-L-lysine + [Fe-S] cluster scaffold protein carrying a [4Fe-4S]2+ cluster + 2 S-Adenosyl-L-methionine + 2 Reduced [2Fe-2S] ferredoxin + 8 H+ <=> Enzyme N6-(dihydrolipoyl)lysine + [Fe-S] cluster scaffold protein + 2 Hydrogen sulfide + 4 Fe2+ + 2 L-Methionine + 2 5'-Deoxyadenosine + 2 Oxidized [2Fe-2S] ferredoxin (R12423, EC 2.8.1.8). Catalysed by lipoyl synthase: lipA (ECO26_0702).
(3) From the substrate of step 1: Octanoyl-[acp] => [Glycine cleavage system H]-N6-octanoyl-L-lysine. Octanoyl-[acp] + Glycine cleavage system H <=> [Glycine cleavage system H]-N6-octanoyl-L-lysine + Acyl-carrier protein (R12428, EC 2.3.1.181). Catalysed by lipoyl(octanoyl) transferase: lipB.
(4) [Glycine cleavage system H]-N6-octanoyl-L-lysine => Dihydrolipoylprotein. [Glycine cleavage system H]-N6-octanoyl-L-lysine + [Fe-S] cluster scaffold protein carrying a [4Fe-4S]2+ cluster + 2 S-Adenosyl-L-methionine + 2 Reduced [2Fe-2S] ferredoxin + 8 H+ <=> Dihydrolipoylprotein + [Fe-S] cluster scaffold protein + 2 Hydrogen sulfide + 4 Fe2+ + 2 L-Methionine + 2 5'-Deoxyadenosine + 2 Oxidized [2Fe-2S] ferredoxin (R12424, EC 2.8.1.8). Catalysed by lipoyl synthase: lipA.

Glycine cleavage system (module M00621, complete in this genome):
(1) Glycine + Lipoylprotein <=> [Protein]-S8-aminomethyldihydrolipoyllysine + CO2 (R03425, EC 1.4.4.2). Catalysed by glycine cleavage system P protein (glycine dehydrogenase): gcvP (ECO26_3992).
(2) [Protein]-S8-aminomethyldihydrolipoyllysine + Tetrahydrofolate <=> Dihydrolipoylprotein + 5,10-Methylenetetrahydrofolate + Ammonia (R04125, EC 2.1.2.10). Catalysed by glycine cleavage system T protein (aminomethyltransferase): gcvT (ECO26_3994).
(3) Dihydrolipoylprotein <=> Lipoylprotein. Dihydrolipoylprotein + NAD+ <=> Lipoylprotein + NADH + H+ (R03815, EC 1.8.1.4). Catalysed by dihydrolipoyl dehydrogenase: lpd.
(4) From the substrate of step 2: Glycine + Tetrahydrofolate => Ammonia + 5,10-Methylenetetrahydrofolate. Glycine + Tetrahydrofolate + NAD+ <=> 5,10-Methylenetetrahydrofolate + Ammonia + CO2 + NADH + H+ (R01221, EC 1.4.1.27). Catalysed by glycine cleavage system P protein (glycine dehydrogenase): gcvP; dihydrolipoyl dehydrogenase: lpd; glycine cleavage system T protein (aminomethyltransferase): gcvT; glycine cleavage system H protein: gcvH (ECO26_3993).

Further reactions:
2-Oxoglutarate + Thiamin diphosphate => 3-Carboxy-1-hydroxypropyl-ThPP. 2-Oxoglutarate + Thiamin diphosphate <=> 3-Carboxy-1-hydroxypropyl-ThPP + CO2 (R00621, EC 1.2.4.2). Catalysed by 2-oxoglutarate dehydrogenase E1 component: sucA (ECO26_0786).
3-Carboxy-1-hydroxypropyl-ThPP + Enzyme N6-(lipoyl)lysine <=> [Dihydrolipoyllysine-residue succinyltransferase] S-succinyldihydrolipoyllysine + Thiamin diphosphate (R03316, EC 1.2.4.2). Catalysed by 2-oxoglutarate dehydrogenase E1 component: sucA.
[Dihydrolipoyllysine-residue succinyltransferase] S-glutaryldihydrolipoyllysine => Enzyme N6-(dihydrolipoyl)lysine + Glutaryl-CoA. Glutaryl-CoA + Enzyme N6-(dihydrolipoyl)lysine <=> CoA + [Dihydrolipoyllysine-residue succinyltransferase] S-glutaryldihydrolipoyllysine (R02571, EC 2.3.1.61). Catalysed by 2-oxoglutarate dehydrogenase E2 component (dihydrolipoamide succinyltransferase): sucB (ECO26_0787).
[Dihydrolipoyllysine-residue succinyltransferase] S-succinyldihydrolipoyllysine => Succinyl-CoA + Enzyme N6-(dihydrolipoyl)lysine. Succinyl-CoA + Enzyme N6-(dihydrolipoyl)lysine <=> CoA + [Dihydrolipoyllysine-residue succinyltransferase] S-succinyldihydrolipoyllysine (R02570, EC 2.3.1.61). Catalysed by 2-oxoglutarate dehydrogenase E2 component (dihydrolipoamide succinyltransferase): sucB.
(R)-Lipoate => Lipoyl-AMP. ATP + (R)-Lipoate <=> Diphosphate + Lipoyl-AMP (R07770, EC 6.3.1.20). Catalysed by lipoate---protein ligase: lplA (ECO26_5592).
Octanoic acid => [Lipoyl-carrier protein E2]-N6-octanoyl-L-lysine. ATP + Octanoic acid + Lipoyl-carrier protein E2 <=> [Lipoyl-carrier protein E2]-N6-octanoyl-L-lysine + AMP + Diphosphate (R12429, EC 6.3.1.20). Catalysed by lipoate---protein ligase: lplA.
(R)-Lipoate => Lipoylprotein. ATP + (R)-Lipoate + Glycine cleavage system H <=> Lipoylprotein + AMP + Diphosphate (R12433, EC 6.3.1.20). Catalysed by lipoate---protein ligase: lplA.
Dihydrolipoate => Dihydrolipoyl-AMP. ATP + Dihydrolipoate <=> Dihydrolipoyl-AMP + Diphosphate (R12434). Catalysed by lipoate---protein ligase: lplA.
(R)-Lipoate => Enzyme N6-(lipoyl)lysine. ATP + (R)-Lipoate + Lipoyl-carrier protein E2 <=> Enzyme N6-(lipoyl)lysine + AMP + Diphosphate (R12449, EC 6.3.1.20). Catalysed by lipoate---protein ligase: lplA.

Modules complete in this genome:
Glycine cleavage system (M00621)
Pyruvate oxidation, pyruvate => acetyl-CoA (M00307)
Lipoic acid biosynthesis, plants and bacteria, octanoyl-ACP => dihydrolipoyl-E2/H (M00881)
